Membrane Lipid Metabolism in an organism or community that the file does not name
Subsystem of lane122s000536_megahit (franciscozorrilla/soil_auxo), a genome-scale metabolic model of an organism or community that the file does not name. It holds 48 reactions and 31 genes.
The model file names no subsystems; reactions are grouped by the subsystem or pathway that their identifiers have in BiGG, VMH, KEGG or MetaCyc, so a group may be only a fragment of its pathway.

- Butanoyl-CoA + FAD -> Crotonoyl-CoA + FADH2 in the cytosol. Acyl-CoA dehydrogenase (butanoyl-CoA) (EC 1.3.3.6, 1.3.8.1, 1.3.8.7, 1.3.99.-, 1.3.99.3), encoded by k141_0_flag_1_multi_183_9736_len_166686_17 or k141_136_flag_0_multi_193_9580_len_110344_54 or k141_147_flag_0_multi_193_9851_len_311499_231 or k141_170_flag_0_multi_189_9909_len_497546_170 or k141_190_flag_1_multi_189_9089_len_49931_13 or k141_191_flag_0_multi_187_9904_len_467785_341 or k141_58_flag_0_multi_188_9673_len_69029_46.
- (S)-3-Hydroxybutanoyl-CoA <-> Crotonoyl-CoA + H2O in the cytosol. 3-hydroxyacyl-CoA dehydratase (3-hydroxybutanoyl-CoA) (EC 4.2.1.150, 4.2.1.17, 4.2.1.55), encoded by k141_114_flag_0_multi_183_9681_len_68927_6 or k141_146_flag_0_multi_189_9800_len_113404_88 or k141_147_flag_0_multi_193_9851_len_311499_215 or k141_174_flag_0_multi_188_9932_len_331694_159 or k141_189_flag_0_multi_189_9938_len_366350_5 or k141_191_flag_0_multi_187_9904_len_467785_362.
- FAD + Hexanoyl-CoA (n-C6:0CoA) <-> FADH2 + Trans-Hex-2-enoyl-CoA in the cytosol. Acyl-CoA dehydrogenase (hexanoyl-CoA) (EC 1.3.99.3), encoded by k141_0_flag_1_multi_183_9736_len_166686_17 or k141_136_flag_0_multi_193_9580_len_110344_54 or k141_147_flag_0_multi_193_9851_len_311499_231 or k141_170_flag_0_multi_189_9909_len_497546_170 or k141_190_flag_1_multi_189_9089_len_49931_13 or k141_191_flag_0_multi_187_9904_len_467785_341 or k141_58_flag_0_multi_188_9673_len_69029_46.
- (S)-3-Hydroxyhexanoyl-CoA <-> H2O + Trans-Hex-2-enoyl-CoA in the cytosol. 3-hydroxyacyl-CoA dehydratase (3-hydroxyhexanoyl-CoA) (EC 4.2.1.17, 4.2.1.74), encoded by k141_114_flag_0_multi_183_9681_len_68927_6 or k141_146_flag_0_multi_189_9800_len_113404_88 or k141_147_flag_0_multi_193_9851_len_311499_215 or k141_174_flag_0_multi_188_9932_len_331694_159 or k141_189_flag_0_multi_189_9938_len_366350_148 or k141_189_flag_0_multi_189_9938_len_366350_5 or k141_191_flag_0_multi_187_9904_len_467785_362 or k141_191_flag_0_multi_187_9904_len_467785_402.
- FAD + Octanoyl-CoA (n-C8:0CoA) <-> FADH2 + Trans-Oct-2-enoyl-CoA in the cytosol. Acyl-CoA dehydrogenase (octanoyl-CoA) (EC 1.3.3.6, 1.3.8.7, 1.3.8.8, 1.3.99.-, 1.3.99.3), encoded by k141_0_flag_1_multi_183_9736_len_166686_17 or k141_136_flag_0_multi_193_9580_len_110344_54 or k141_147_flag_0_multi_193_9851_len_311499_231 or k141_170_flag_0_multi_189_9909_len_497546_170 or k141_190_flag_1_multi_189_9089_len_49931_13 or k141_191_flag_0_multi_187_9904_len_467785_341 or k141_58_flag_0_multi_188_9673_len_69029_46.
- (S)-3-Hydroxyoctanoyl-CoA <-> H2O + Trans-Oct-2-enoyl-CoA in the cytosol. 3-hydroxyacyl-CoA dehydratase (3-hydroxyoctanoyl-CoA) (EC 4.2.1.17, 4.2.1.74), encoded by k141_114_flag_0_multi_183_9681_len_68927_6 or k141_146_flag_0_multi_189_9800_len_113404_88 or k141_147_flag_0_multi_193_9851_len_311499_215 or k141_174_flag_0_multi_188_9932_len_331694_159 or k141_189_flag_0_multi_189_9938_len_366350_148 or k141_189_flag_0_multi_189_9938_len_366350_5 or k141_191_flag_0_multi_187_9904_len_467785_362 or k141_191_flag_0_multi_187_9904_len_467785_402.
- Decanoyl-CoA (n-C10:0CoA) + FAD <-> Trans-Dec-2-enoyl-CoA + FADH2 in the cytosol. Acyl-CoA dehydrogenase (decanoyl-CoA) (EC 1.3.99.3), encoded by k141_0_flag_1_multi_183_9736_len_166686_17 or k141_136_flag_0_multi_193_9580_len_110344_54 or k141_147_flag_0_multi_193_9851_len_311499_231 or k141_170_flag_0_multi_189_9909_len_497546_170 or k141_190_flag_1_multi_189_9089_len_49931_13 or k141_191_flag_0_multi_187_9904_len_467785_341 or k141_58_flag_0_multi_188_9673_len_69029_46.
- (S)-3-Hydroxydecanoyl-CoA <-> Trans-Dec-2-enoyl-CoA + H2O in the cytosol. 3-hydroxyacyl-CoA dehydratase (3-hydroxydecanoyl-CoA) (EC 4.2.1.17, 4.2.1.74), encoded by k141_114_flag_0_multi_183_9681_len_68927_6 or k141_146_flag_0_multi_189_9800_len_113404_88 or k141_147_flag_0_multi_193_9851_len_311499_215 or k141_174_flag_0_multi_188_9932_len_331694_159 or k141_189_flag_0_multi_189_9938_len_366350_148 or k141_189_flag_0_multi_189_9938_len_366350_5 or k141_191_flag_0_multi_187_9904_len_467785_362 or k141_191_flag_0_multi_187_9904_len_467785_402.
- Dodecanoyl-CoA (n-C12:0CoA) + FAD <-> Trans-Dodec-2-enoyl-CoA + FADH2 in the cytosol. Acyl-CoA dehydrogenase (dodecanoyl-CoA) (EC 1.3.3.6, 1.3.8.7, 1.3.8.8, 1.3.99.-, 1.3.99.3), encoded by k141_0_flag_1_multi_183_9736_len_166686_17 or k141_136_flag_0_multi_193_9580_len_110344_54 or k141_147_flag_0_multi_193_9851_len_311499_231 or k141_170_flag_0_multi_189_9909_len_497546_170 or k141_190_flag_1_multi_189_9089_len_49931_13 or k141_191_flag_0_multi_187_9904_len_467785_341 or k141_58_flag_0_multi_188_9673_len_69029_46.
- (S)-3-Hydroxydodecanoyl-CoA <-> Trans-Dodec-2-enoyl-CoA + H2O in the cytosol. 3-hydroxyacyl-CoA dehydratase (3-hydroxydodecanoyl-CoA) (EC 4.2.1.17, 4.2.1.74), encoded by k141_114_flag_0_multi_183_9681_len_68927_6 or k141_146_flag_0_multi_189_9800_len_113404_88 or k141_147_flag_0_multi_193_9851_len_311499_215 or k141_174_flag_0_multi_188_9932_len_331694_159 or k141_189_flag_0_multi_189_9938_len_366350_5 or k141_191_flag_0_multi_187_9904_len_467785_362.
- FAD + Tetradecanoyl-CoA (n-C14:0CoA) <-> FADH2 + Trans-Tetradec-2-enoyl-CoA in the cytosol. Acyl-CoA dehydrogenase (tetradecanoyl-CoA) (EC 1.3.3.6, 1.3.8.7, 1.3.8.8, 1.3.8.9, 1.3.99.-, 1.3.99.3), encoded by k141_0_flag_1_multi_183_9736_len_166686_17 or k141_136_flag_0_multi_193_9580_len_110344_54 or k141_147_flag_0_multi_193_9851_len_311499_231 or k141_170_flag_0_multi_189_9909_len_497546_170 or k141_190_flag_1_multi_189_9089_len_49931_13 or k141_191_flag_0_multi_187_9904_len_467785_341 or k141_58_flag_0_multi_188_9673_len_69029_46.
- Tetradecenoyl-CoA (n-C14:1CoA) <-> Trans-Tetradec-2-enoyl-CoA in the cytosol. 3-cis-2-trans-enoyl-CoA isomerase (EC 5.3.3.8), encoded by k141_114_flag_0_multi_183_9681_len_68927_6 or k141_146_flag_0_multi_189_9800_len_113404_88 or k141_147_flag_0_multi_193_9851_len_311499_215 or k141_174_flag_0_multi_188_9932_len_331694_159 or k141_191_flag_0_multi_187_9904_len_467785_362.
- (S)-3-Hydroxytetradecanoyl-CoA <-> H2O + Trans-Tetradec-2-enoyl-CoA in the cytosol. 3-hydroxyacyl-CoA dehydratase (3-hydroxytetradecanoyl-CoA) (EC 4.2.1.17, 4.2.1.74), encoded by k141_114_flag_0_multi_183_9681_len_68927_6 or k141_146_flag_0_multi_189_9800_len_113404_88 or k141_147_flag_0_multi_193_9851_len_311499_215 or k141_174_flag_0_multi_188_9932_len_331694_159 or k141_189_flag_0_multi_189_9938_len_366350_148 or k141_189_flag_0_multi_189_9938_len_366350_5 or k141_191_flag_0_multi_187_9904_len_467785_362 or k141_191_flag_0_multi_187_9904_len_467785_402.
- FAD + Stearoyl-CoA (n-C18:0CoA) <-> FADH2 + Trans-Octadec-2-enoyl-CoA in the cytosol. Acyl-CoA dehydrogenase (octadecanoyl-CoA), encoded by k141_0_flag_1_multi_183_9736_len_166686_17 or k141_136_flag_0_multi_193_9580_len_110344_54 or k141_147_flag_0_multi_193_9851_len_311499_231 or k141_170_flag_0_multi_189_9909_len_497546_170 or k141_190_flag_1_multi_189_9089_len_49931_13 or k141_191_flag_0_multi_187_9904_len_467785_341 or k141_58_flag_0_multi_188_9673_len_69029_46.
- Octadecenoyl-CoA (n-C18:1CoA) <-> Trans-Octadec-2-enoyl-CoA in the cytosol. 3-cis-2-trans-enoyl-CoA isomerase (EC 5.3.3.8), encoded by k141_114_flag_0_multi_183_9681_len_68927_6 or k141_146_flag_0_multi_189_9800_len_113404_88 or k141_147_flag_0_multi_193_9851_len_311499_215 or k141_174_flag_0_multi_188_9932_len_331694_159 or k141_191_flag_0_multi_187_9904_len_467785_362.
- (S)-3-Hydroxyoctadecanoyl-CoA <-> H2O + Trans-Octadec-2-enoyl-CoA in the cytosol. 3-hydroxyacyl-CoA dehydratase (3-hydroxyoctadecanoyl-CoA) (EC 4.2.1.134, 4.2.1.17), encoded by k141_114_flag_0_multi_183_9681_len_68927_6 or k141_146_flag_0_multi_189_9800_len_113404_88 or k141_147_flag_0_multi_193_9851_len_311499_215 or k141_174_flag_0_multi_188_9932_len_331694_159 or k141_189_flag_0_multi_189_9938_len_366350_5 or k141_191_flag_0_multi_187_9904_len_467785_362.
- Hexadecenoyl-CoA (n-C16:1CoA) <-> Trans-Hexadec-2-enoyl-CoA in the cytosol. 3-cis-2-trans-enoyl-CoA isomerase (EC 5.3.3.8), encoded by k141_114_flag_0_multi_183_9681_len_68927_6 or k141_146_flag_0_multi_189_9800_len_113404_88 or k141_147_flag_0_multi_193_9851_len_311499_215 or k141_174_flag_0_multi_188_9932_len_331694_159 or k141_191_flag_0_multi_187_9904_len_467785_362.
- FAD + Palmitoyl-CoA (n-C16:0CoA) <-> FADH2 + Trans-Hexadec-2-enoyl-CoA in the cytosol. Acyl-CoA dehydrogenase (hexadecanoyl-CoA) (EC 1.3.3.6, 1.3.8.7, 1.3.8.8, 1.3.8.9, 1.3.99.-, 1.3.99.3), encoded by k141_0_flag_1_multi_183_9736_len_166686_17 or k141_136_flag_0_multi_193_9580_len_110344_54 or k141_147_flag_0_multi_193_9851_len_311499_231 or k141_170_flag_0_multi_189_9909_len_497546_170 or k141_190_flag_1_multi_189_9089_len_49931_13 or k141_191_flag_0_multi_187_9904_len_467785_341 or k141_58_flag_0_multi_188_9673_len_69029_46.
- (S)-3-Hydroxyhexadecanoyl-CoA <-> H2O + Trans-Hexadec-2-enoyl-CoA in the cytosol. 3-hydroxyacyl-CoA dehydratase (3-hydroxyhexadecanoyl-CoA) (EC 4.2.1.17, 4.2.1.74), encoded by k141_114_flag_0_multi_183_9681_len_68927_6 or k141_146_flag_0_multi_189_9800_len_113404_88 or k141_147_flag_0_multi_193_9851_len_311499_215 or k141_174_flag_0_multi_188_9932_len_331694_159 or k141_189_flag_0_multi_189_9938_len_366350_148 or k141_189_flag_0_multi_189_9938_len_366350_5 or k141_191_flag_0_multi_187_9904_len_467785_362 or k141_191_flag_0_multi_187_9904_len_467785_402.
- 2 Acetyl-CoA <-> Acetoacetyl-CoA + CoA in the cytosol. Acetyl-CoA C-acetyltransferase (EC 2.3.1.9), encoded by k141_147_flag_0_multi_193_9851_len_311499_225 or k141_159_flag_1_multi_194_9484_len_90292_64 or k141_188_flag_1_multi_179_9914_len_248736_84 or k141_188_flag_1_multi_179_9914_len_248736_91.
- Acetoacetyl-CoA + H+ + NADH <-> (S)-3-Hydroxybutanoyl-CoA + NAD+ in the cytosol. 3-hydroxyacyl-CoA dehydrogenase (acetoacetyl-CoA) (EC 1.1.1.35), encoded by k141_151_flag_0_multi_192_9677_len_142827_36 or k141_170_flag_0_multi_189_9909_len_497546_357 or k141_189_flag_0_multi_189_9938_len_366350_5.
- (S)-3-Hydroxybutanoyl-CoA + NAD+ -> Acetoacetyl-CoA + H+ + NADH in the cytosol. 3-hydroxyacyl-CoA dehydrogenase (acetoacetyl-CoA) (EC 1.1.1.35), encoded by k141_189_flag_0_multi_189_9938_len_366350_5.
- Acetyl-CoA + Butanoyl-CoA <-> 3-Oxohexanoyl-CoA + CoA in the cytosol. Acetyl-CoA C-acyltransferase (butanoyl-CoA) (r) (EC 2.3.1.16, 2.3.1.9), encoded by k141_170_flag_0_multi_189_9909_len_497546_168 or k141_188_flag_1_multi_179_9914_len_248736_84.
- 3-Oxohexanoyl-CoA + H+ + NADH <-> (S)-3-Hydroxyhexanoyl-CoA + NAD+ in the cytosol. 3-hydroxyacyl-CoA dehydrogenase (3-oxohexanoyl-CoA) (EC 1.1.1.211, 1.1.1.35), encoded by k141_151_flag_0_multi_192_9677_len_142827_36 or k141_170_flag_0_multi_189_9909_len_497546_169 or k141_170_flag_0_multi_189_9909_len_497546_357 or k141_189_flag_0_multi_189_9938_len_366350_5.
- (S)-3-Hydroxyhexanoyl-CoA + NAD+ -> 3-Oxohexanoyl-CoA + H+ + NADH in the cytosol. 3-hydroxyacyl-CoA dehydrogenase (3-oxohexanoyl-CoA) (EC 1.1.1.211, 1.1.1.35), encoded by k141_189_flag_0_multi_189_9938_len_366350_5.
- Acetyl-CoA + Hexanoyl-CoA (n-C6:0CoA) <-> 3-Oxooctanoyl-CoA + CoA in the cytosol. Acetyl-CoA C-acyltransferase (hexanoyl-CoA) (r) (EC 2.3.1.9), encoded by k141_170_flag_0_multi_189_9909_len_497546_168 or k141_188_flag_1_multi_179_9914_len_248736_84.
- 3-Oxooctanoyl-CoA + H+ + NADH <-> (S)-3-Hydroxyoctanoyl-CoA + NAD+ in the cytosol. 3-hydroxyacyl-CoA dehydrogenase (3-oxooctanoyl-CoA) (EC 1.1.1.211, 1.1.1.35), encoded by k141_151_flag_0_multi_192_9677_len_142827_36 or k141_170_flag_0_multi_189_9909_len_497546_169 or k141_170_flag_0_multi_189_9909_len_497546_357 or k141_189_flag_0_multi_189_9938_len_366350_5.
- (S)-3-Hydroxyoctanoyl-CoA + NAD+ -> 3-Oxooctanoyl-CoA + H+ + NADH in the cytosol. 3-hydroxyacyl-CoA dehydrogenase (3-oxooctanoyl-CoA) (EC 1.1.1.211, 1.1.1.35), encoded by k141_189_flag_0_multi_189_9938_len_366350_5.
- Acetyl-CoA + Octanoyl-CoA (n-C8:0CoA) <-> 3-Oxodecanoyl-CoA + CoA in the cytosol. Acetyl-CoA C-acyltransferase (octanoyl-CoA) (r) (EC 2.3.1.16, 2.3.1.9), encoded by k141_170_flag_0_multi_189_9909_len_497546_168 or k141_188_flag_1_multi_179_9914_len_248736_84.
- 3-Oxodecanoyl-CoA + H+ + NADH <-> (S)-3-Hydroxydecanoyl-CoA + NAD+ in the cytosol. 3-hydroxyacyl-CoA dehydrogenase (3-oxodecanoyl-CoA) (EC 1.1.1.211, 1.1.1.35), encoded by k141_151_flag_0_multi_192_9677_len_142827_36 or k141_170_flag_0_multi_189_9909_len_497546_169 or k141_170_flag_0_multi_189_9909_len_497546_357 or k141_189_flag_0_multi_189_9938_len_366350_5.
- (S)-3-Hydroxydecanoyl-CoA + NAD+ -> 3-Oxodecanoyl-CoA + H+ + NADH in the cytosol. 3-hydroxyacyl-CoA dehydrogenase (3-oxodecanoyl-CoA) (EC 1.1.1.211, 1.1.1.35), encoded by k141_189_flag_0_multi_189_9938_len_366350_5.
- Acetyl-CoA + Decanoyl-CoA (n-C10:0CoA) <-> 3-Oxododecanoyl-CoA + CoA in the cytosol. Acetyl-CoA C-acyltransferase (decanoyl-CoA) (r) (EC 2.3.1.9), encoded by k141_188_flag_1_multi_179_9914_len_248736_84.
- 3-Oxododecanoyl-CoA + H+ + NADH <-> (S)-3-Hydroxydodecanoyl-CoA + NAD+ in the cytosol. 3-hydroxyacyl-CoA dehydrogenase (3-oxododecanoyl-CoA) (EC 1.1.1.211, 1.1.1.35), encoded by k141_151_flag_0_multi_192_9677_len_142827_36 or k141_170_flag_0_multi_189_9909_len_497546_169 or k141_170_flag_0_multi_189_9909_len_497546_357 or k141_189_flag_0_multi_189_9938_len_366350_5.
- (S)-3-Hydroxydodecanoyl-CoA + NAD+ -> 3-Oxododecanoyl-CoA + H+ + NADH in the cytosol. 3-hydroxyacyl-CoA dehydrogenase (3-oxododecanoyl-CoA) (EC 1.1.1.211, 1.1.1.35), encoded by k141_189_flag_0_multi_189_9938_len_366350_5.
- Acetyl-CoA + Dodecanoyl-CoA (n-C12:0CoA) <-> 3-Oxotetradecanoyl-CoA + CoA in the cytosol. Acetyl-CoA C-acyltransferase (dodecanoyl-CoA) (r) (EC 2.3.1.16, 2.3.1.9), encoded by k141_188_flag_1_multi_179_9914_len_248736_84.
- 3-Oxotetradecanoyl-CoA + H+ + NADH <-> (S)-3-Hydroxytetradecanoyl-CoA + NAD+ in the cytosol. 3-hydroxyacyl-CoA dehydrogenase (3-oxotetradecanoyl-CoA) (EC 1.1.1.211, 1.1.1.35), encoded by k141_151_flag_0_multi_192_9677_len_142827_36 or k141_170_flag_0_multi_189_9909_len_497546_169 or k141_170_flag_0_multi_189_9909_len_497546_357 or k141_189_flag_0_multi_189_9938_len_366350_5.
- (S)-3-Hydroxytetradecanoyl-CoA + NAD+ -> 3-Oxotetradecanoyl-CoA + H+ + NADH in the cytosol. 3-hydroxyacyl-CoA dehydrogenase (3-oxotetradecanoyl-CoA) (EC 1.1.1.211, 1.1.1.35), encoded by k141_189_flag_0_multi_189_9938_len_366350_5.
- Acetyl-CoA + Tetradecanoyl-CoA (n-C14:0CoA) <-> 3-Oxohexadecanoyl-CoA + CoA in the cytosol. Acetyl-CoA C-acyltransferase (tetradecanoyl-CoA) (r) (EC 2.3.1.155, 2.3.1.16, 2.3.1.9), encoded by k141_170_flag_0_multi_189_9909_len_497546_168 or k141_188_flag_1_multi_179_9914_len_248736_84.
- 3-Oxohexadecanoyl-CoA + H+ + NADH <-> (S)-3-Hydroxyhexadecanoyl-CoA + NAD+ in the cytosol. 3-hydroxyacyl-CoA dehydrogenase (3-oxohexadecanoyl-CoA) (EC 1.1.1.211, 1.1.1.35), encoded by k141_151_flag_0_multi_192_9677_len_142827_36 or k141_170_flag_0_multi_189_9909_len_497546_169 or k141_170_flag_0_multi_189_9909_len_497546_357 or k141_189_flag_0_multi_189_9938_len_366350_5.
- (S)-3-Hydroxyhexadecanoyl-CoA + NAD+ -> 3-Oxohexadecanoyl-CoA + H+ + NADH in the cytosol. 3-hydroxyacyl-CoA dehydrogenase (3-oxohexadecanoyl-CoA) (EC 1.1.1.211, 1.1.1.35), encoded by k141_189_flag_0_multi_189_9938_len_366350_5.
- 3-Oxooctadecanoyl-CoA + CoA <-> Acetyl-CoA + Palmitoyl-CoA (n-C16:0CoA) in the cytosol. Acetyl-CoA acyltransferase (hexadecanoyl-CoA), (r), encoded by k141_188_flag_1_multi_179_9914_len_248736_84.
- Acetyl-CoA + ATP + Bicarbonate -> ADP + H+ + Malonyl CoA + Phosphate in the cytosol. Acetyl-CoA carboxylase (EC 6.4.1.2), encoded by k141_190_flag_1_multi_189_9089_len_49931_25 or k141_190_flag_1_multi_189_9089_len_49931_26 or (k141_188_flag_1_multi_179_9914_len_248736_200 and k141_30_flag_0_multi_185_9334_len_66854_46 and k141_30_flag_0_multi_185_9334_len_66854_47) or (k141_161_flag_1_multi_182_0000_len_291329_110 and k141_188_flag_1_multi_179_9914_len_248736_200 and k141_30_flag_0_multi_185_9334_len_66854_46 and k141_30_flag_0_multi_185_9334_len_66854_47).
- Acyl carrier protein + Malonyl CoA <-> CoA + Malonyl-[acyl-carrier protein] in the cytosol. Malonyl-CoA-ACP transacylase (EC 2.3.1.-, 2.3.1.0, 2.3.1.39, 2.3.1.85, 2.3.1.86), encoded by k141_161_flag_1_multi_182_0000_len_291329_75 and k141_161_flag_1_multi_182_0000_len_291329_77.
- Acetyl-CoA + Propanoyl-CoA <-> 3-Ocopentanoyl-CoA + CoA in the cytosol. Acetyl-CoA C-acyltransferase (3-oxovaleryl-CoA), encoded by k141_188_flag_1_multi_179_9914_len_248736_84.
- 3-Ocopentanoyl-CoA + H+ + NADH <-> 3-Hydroxypentoyl-CoA + NAD+ in the cytosol. 3-hydroxyacyl-CoA dehydrogenase (3-hydroxyacyl-CoA dehydrogenase (3-oxovaleryl-CoA)), encoded by k141_151_flag_0_multi_192_9677_len_142827_36 or k141_170_flag_0_multi_189_9909_len_497546_357.
- 3-Hydroxypentoyl-CoA <-> H2O + Pent-2-enoyl-CoA in the cytosol. 3-hydroxyacyl-CoA dehydratase (3-hydroxypentanoyl-CoA), encoded by k141_114_flag_0_multi_183_9681_len_68927_6 or k141_146_flag_0_multi_189_9800_len_113404_88 or k141_147_flag_0_multi_193_9851_len_311499_215 or k141_174_flag_0_multi_188_9932_len_331694_159 or k141_191_flag_0_multi_187_9904_len_467785_362.
- 3-Oxooctadecanoyl-CoA + H+ + NADH <-> (S)-3-Hydroxyoctadecanoyl-CoA + NAD+ in the cytosol. 3-hydroxyacyl-CoA dehydrogenase (3-oxooctadecanoyl-CoA), peroxisomal (EC 1.1.1.35), encoded by k141_151_flag_0_multi_192_9677_len_142827_36 or k141_170_flag_0_multi_189_9909_len_497546_357 or k141_189_flag_0_multi_189_9938_len_366350_5.
- (S)-3-Hydroxyoctadecanoyl-CoA + NAD+ -> 3-Oxooctadecanoyl-CoA + H+ + NADH in the cytosol. 3-hydroxyacyl-CoA dehydrogenase (3-oxooctadecanoyl-CoA) (EC 1.1.1.35), encoded by k141_189_flag_0_multi_189_9938_len_366350_5.